585530.3 (emmamglass/ProbioticsAndWomensHealth): Phenylalanine, tyrosine and tryptophan biosynthesis
Organism: Brevibacterium mcbrellneri ATCC 49030
17 reactions and 21 genes.
The model file names no subsystems; reactions are grouped by the subsystem or pathway that their identifiers have in BiGG, VMH, KEGG or MetaCyc, so a group may be only a fragment of its pathway.
The model names genes by KEGG entries, such as blut:EW640_02645. These are probably homologs, not this organism's own genes.

reaction | equation | compartment | EC | gene rule | PMID
Shikimate 5-Dehydrogenase | Shikimate + NADP ⇌ 3-Dehydroshikimate + NADPH + H+ | cytosol | 1.1.1.25, 1.1.1.282 | blut:EW640_02645 | -
3-DEHYDROQUINATE-DEHYDRATASE-RXN | 5-Dehydroquinate ⇌ H2O + 3-Dehydroshikimate | cytosol | 4.2.1.10 | actz:CWT12_02605 | -
L-Arogenate hydro-lyase (decarboxylating) | Pretyrosine + H+ → L-Phenylalanine + H2O + CO2 | cytosol | 4.2.1.51, 4.2.1.91 | bbay:A4V04_08065 or bri:FDF13_05085 or msm:MSMEG_3442 or aoz:HUE56_17770 | -
ATP:shikimate 3-phosphotransferase | ATP + Shikimate ⇌ 3-phosphoshikimate + ADP + H+ | cytosol | 2.7.1.71 | blut:EW640_02660 | -
3-Phosphoshikimate 1-Carboxyvinyltransferase | Phosphoenolpyruvate + 3-phosphoshikimate → 5-O--1-Carboxyvinyl-3-phosphoshikimate + Phosphate | cytosol | 2.5.1.19 | bri:FDF13_09275 | -
Chorismate Synthase | 5-O--1-Carboxyvinyl-3-phosphoshikimate → Phosphate + Chorismate | cytosol | 4.2.3.5 | tpar:AV541_06360 or bri:FDF13_11855 | -
Chorismate Mutase | Chorismate → Prephenate | cytosol | 5.4.99.5 | bri:FDF13_09690 | -
Prephenate Dehydratase | H+ + Prephenate → Phenylpyruvate + H2O + CO2 | cytosol | 4.2.1.51, 4.2.1.91 | bbay:A4V04_08065 or bri:FDF13_05085 or msm:MSMEG_3442 or aoz:HUE56_17770 | -
Prephenate Dehydrogenase | NAD + Prephenate → NADH + CO2 + p-hydroxyphenylpyruvate | cytosol | 1.3.1.12 | bri:FDF13_12970 | -
ANS | L-Glutamine + Chorismate → Pyruvate + L-Glutamate + H+ + Anthranilate | cytosol | 4.1.3.27 | sen:SACE_5354 or bri:FDF13_11695 | -
ANPRT | Anthranilate + PRPP → N-5-phosphoribosyl-anthranilate + PPi + H+ | cytosol | 2.4.2.18 | daa:AKL17_1428 or bri:FDF13_10885 | -
Chorismate Pyruvate-Lyase (Amino-Accepting; Anthranilate-Forming) | NH3 + Chorismate → H2O + Pyruvate + H+ + Anthranilate | cytosol | 4.1.3.27 | sen:SACE_5354 or bri:FDF13_11695 | -
Dahpsyn-Rxn.N | H2O + Phosphoenolpyruvate + D-Erythrose4-phosphate → DAHP + Phosphate | cytosol | 2.5.1.54, 4.1.2.15 | blut:EW640_01860 | -
3-Dehydroquinate-Synthase-Rxn.D | DAHP → Phosphate + 5-Dehydroquinate | cytosol | 4.2.3.4 | blut:EW640_02665 | -
1-(2-Carboxyphenylamino)-1-deoxy-D-ribulose-5-phosphate | 1-(2-carboxyphenylamino)-1-deoxyribulose 5-phosphate + H+ → H2O + CO2 + Indoleglycerol phosphate | cytosol | 4.1.1.48 | blut:EW640_02840 | -
(1S,2R)-1-C-(Indol-3-Yl)Glycerol 3-Phosphate D-Glyceraldehyde-3-Phosphate-Lyase | Indoleglycerol phosphate ⇌ indol + Glyceraldehyde3-phosphate | cytosol | 4.1.2.8, 4.2.1.20 | blin:BLSMQ_2174 or bly:A2T55_09795 | -
L-Serine hydro-lyase (adding indoleglycerol-phosphate) | L-Serine + indol → L-Tryptophan + H2O | cytosol | 4.2.1.122, 4.2.1.20 | blin:BLSMQ_2174 or bly:A2T55_09795 | -